Riboflavin metabolism in Mesoflavibacter zeaxanthinifaciens DSM 18436
Subsystem of EMBL GEMs Mesoflavibacter zeaxanthinifaciens DSM 18436, a genome-scale metabolic model of Mesoflavibacter zeaxanthinifaciens DSM 18436. It holds 3 reactions and 3 genes.
The model file names no subsystems; reactions are grouped by the subsystem or pathway that their identifiers have in BiGG, VMH, KEGG or MetaCyc, so a group may be only a fragment of its pathway.

1. ACP1 FMN (ACP1_FMN), EC 3.1.3.2
   FMN + H2O → Phosphate + Riboflavin  (cytosol)
   Genes: WP_027880994.1

2. GTP cyclohydrolase II (GTPCII)
   GTP + 3 H2O → Formate + 2 H+ + Diphosphate + 2 5 Diamino 6 hydroxy 4 5 phosphoribosylamino pyrimidine  (cytosol)
   Genes: WP_027878804.1

3. Diaminohydroxyphosphoribosylaminopyrimidine deaminase (DHPPDA)
   H+ + H2O + 2 5 Diamino 6 hydroxy 4 5 phosphoribosylamino pyrimidine → 5-Amino-6-(5'-phosphoribosylamino)uracil + Ammonium  (cytosol)
   Genes: WP_027878741.1

Genes: WP_027880994.1, WP_027878741.1, WP_027878804.1